Oxidative Phosphorylation in an organism or community that the file does not name
Subsystem of MycoTube_base (Unsaif/metabolic_modelling_advancements), a genome-scale metabolic model of an organism or community that the file does not name. It holds 17 reactions and 45 genes.
The model file names no subsystems; reactions are grouped by the subsystem or pathway that their identifiers have in BiGG, VMH, KEGG or MetaCyc, so a group may be only a fragment of its pathway.

1. Cytochrome oxidase bd (ubiquinol-8: 2 protons) (CYTBD)
   2 H+ [cytosol] + 0.5 O2 [cytosol] + Ubiquinol-8 [cytosol] => H2O [cytosol] + Ubiquinone-8 [cytosol] + 2 H+ [extracellular space]
   Genes: NP_216136.1 and NP_216137.1 and NP_216138.1 and YP_177824.1

2. Glucose dehydrogenase (ubiquinone-8 as acceptor) (periplasm) (GLCDpp)
   Ubiquinone-8 [cytosol] + D-Glucose [periplasm] + H2O [periplasm] => Ubiquinol-8 [cytosol] + D-Gluconate [periplasm] + H+ [periplasm]
   Genes: NP_217522.1

3. L-Lactate dehydrogenase (ubiquinone) (L_LACD2), EC 1.1.2.3
   L-Lactate + Ubiquinone-8 => Pyruvate + Ubiquinol-8  (cytosol)
   Genes: NP_216388.1

4. NADH2r
   H+ + NADH + Ubiquinone => NAD+ + Ubiquinol  (cytosol)
   Genes: NP_214596.2 and NP_217661.1 and NP_217662.1 and NP_217663.1 and NP_217664.1 and NP_217665.1 and NP_217666.1 and NP_217668.1 and NP_217669.1 and NP_217670.1 and NP_217671.1 and NP_217672.1 and NP_217673.1 and NP_217674.1

5. NADH dehydrogenase (ubiquinone-8 ) (NADH5)
   H+ + NADH + Ubiquinone-8 => NAD+ + Ubiquinol-8  (cytosol)
   Genes: NP_214906.1 or NP_216370.1 or (NP_214596.2 and NP_217661.1 and NP_217662.1 and NP_217663.1 and NP_217664.1 and NP_217665.1 and NP_217666.1 and NP_217668.1 and NP_217669.1 and NP_217670.1 and NP_217671.1 and NP_217672.1 and NP_217673.1 and NP_217674.1)

6. NADH dehydrogenase (demethylmenaquinone-8 & 0 protons) (NADH9)
   2-Demethylmenaquinone 8 + H+ + NADH => 2-Demethylmenaquinol 8 + NAD+  (cytosol)
   Genes: NP_216370.1 or (NP_214596.2 and NP_217661.1 and NP_217662.1 and NP_217663.1 and NP_217664.1 and NP_217665.1 and NP_217666.1 and NP_217668.1 and NP_217669.1 and NP_217670.1 and NP_217671.1 and NP_217672.1 and NP_217673.1 and NP_217674.1)

7. NADPH Quinone Reductase (Ubiquinone-8) (NADPHQR2)
   H+ + NADPH + Ubiquinone-8 => NADP+ + Ubiquinol-8  (cytosol)
   Genes: NP_215970.1

8. NAD transhydrogenase (NADTRHD), EC 1.6.1.3
   NAD+ + NADPH => NADH + NADP+  (cytosol)
   Genes: NP_217229.1 or (NP_214669.1 and NP_214670.1 and NP_214671.1)

9. Nitrate reductase (Ubiquinol-8) (NO3R1)
   2 H+ [cytosol] + Nitrate [cytosol] + Ubiquinol-8 [cytosol] => H2O [cytosol] + Nitrite [cytosol] + Ubiquinone-8 [cytosol] + 2 H+ [extracellular space]
   Genes: NP_215677.1 and NP_215678.1 and NP_215679.1 and NP_215680.1

10. Nitrite Reductase (NADH) (NTRIR2x), EC 1.7.1.4
   5 H+ + 3 NADH + Nitrite => 2 H2O + 3 NAD+ + Ammonium  (cytosol)
   Genes: NP_214766.1 and NP_214767.1 and NP_216907.1

11. QRr
   H+ + NADPH + Ubiquinone => NADP+ + Ubiquinol  (cytosol)
   Genes: NP_218294.1

12. Thioredoxin reductase (NADPH) (TRDR), EC 1.8.1.9
   H+ + NADPH + Oxidized thioredoxin => NADP+ + Reduced thioredoxin  (cytosol)
   Genes: NP_215331.1 or NP_218430.1 or YP_177815.1

13. CYO1a
   2 H+ [cytosol] + 2 Ferricytochrome c [cytosol] + Ubiquinol [cytosol] => 2 H+ [extracellular space] + 2 Ferrocytochrome c C42H53FeN8O6S2 [cytosol] + Ubiquinone [cytosol]
   Genes: NP_216710.1 and NP_216711.1 and NP_216712.1

14. CYO1b
   0.5 O2 + 2 Ferrocytochrome c C42H53FeN8O6S2 => H2O + 2 Ferricytochrome c  (cytosol)
   Genes: NP_215967.1 and NP_216709.1 and NP_216716.1 and NP_217559.1

15. L-Lactate dehydrogenase (menaquinone) (L_LACD3), EC 1.1.2.3
   L-Lactate + Menaquinone 8 => Menaquinol 8 + Pyruvate  (cytosol)
   Genes: NP_216388.1

16. Nitrate reductase (Menaquinol-8) (NO3R2)
   2 H+ [cytosol] + Menaquinol 8 [cytosol] + Nitrate [cytosol] => H2O [cytosol] + Menaquinone 8 [cytosol] + Nitrite [cytosol] + 2 H+ [extracellular space]
   Genes: NP_215677.1 and NP_215678.1 and NP_215679.1 and NP_215680.1

17. NADH dehydrogenase (menaquinone-8 & 0 protons) (NADH10)
   H+ + Menaquinone 8 + NADH => Menaquinol 8 + NAD+  (cytosol)
   Genes: NP_216370.1 or (NP_214596.2 and NP_217661.1 and NP_217662.1 and NP_217663.1 and NP_217664.1 and NP_217665.1 and NP_217666.1 and NP_217668.1 and NP_217669.1 and NP_217670.1 and NP_217671.1 and NP_217672.1 and NP_217673.1 and NP_217674.1)